Path2Models BMID000000142202: Reactions with no subsystem (part 1 of 3)
Organism: Chlamydia trachomatis serovar D (strain D-EC)
364 reactions and 152 genes.

reaction | equation | compartment | EC | gene rule | PMID
MNXR48459_i: 3-methyl-2-oxobutanoate:[dihydrolipoyllysine-residue (2-methylpropanoyl)transferase] lipoyllysine 2-oxidoreductase (decarboxylating, acceptor-2-methylpropanoylating) | H(+) + 3-methyl-2-oxobutanoate + Enzyme N6-(lipoyl)lysine <=> CO(2) + [Dihydrolipoyllysine-residue (2-methylpropanoyl)transferase] S-(2-methylpropanoyl)dihydrolipoyllysine | intracellular | 1.2.4.4 | CTDEC_0340 | -
MNXR48658_i: (S)-3-Methyl-2-oxopentanoate:[dihydrolipoyllysine-residue (2-methylpropanoyl)transferase] lipoyllysine 2-oxidoreductase (decarboxylating, acceptor-2-methylpropanoylating) | H(+) + (S)-3-methyl-2-oxovalerate + Enzyme N6-(lipoyl)lysine <=> CO(2) + [Dihydrolipoyllysine-residue (2-methylpropanoyl)transferase] S-(2-methylbutanoyl)dihydrolipoyllysine | intracellular | 1.2.4.4 | CTDEC_0340 | -
MNXR48460_i: 4-methyl-2-oxopentanoate:[dihydrolipoyllysine-residue (2-methylpropanoyl)transferase] lipoyllysine 2-oxidoreductase (decarboxylating, acceptor-2-methylpropanoylating) | H(+) + 4-methyl-2-oxopentanoate + Enzyme N6-(lipoyl)lysine <=> CO(2) + [Dihydrolipoyllysine-residue (2-methylpropanoyl)transferase] S-(3-methylbutanoyl)dihydrolipoyllysine | intracellular | 1.2.4.4 | CTDEC_0340 | -
MNXR4132_i: pyruvate:NAD+ 2-oxidoreductase (CoA-acetylating) | CoA + pyruvate + NAD(+) <=> NADH(2-) + CO(2) + acetyl-CoA(4-) | intracellular | 1.2.1.-, 1.2.1.51, 1.2.4.1, 1.8.1.4, 2.3.1.12 | CTDEC_0245 or CTDEC_0246 or CTDEC_0247 or CTDEC_0557 or MetaCyc_GJU4_259_MONOMER or MetaCyc_GJU4_260_MONOMER or MetaCyc_GJU4_261_MONOMER | -
MNXR48676_i: Acetyl-CoA:carbon-dioxide ligase (ADP-forming) | acetyl-CoA(4-) + Carboxybiotin-carboxyl-carrier protein <=> malonyl-CoA(5-) + Holo-[carboxylase] | intracellular | 6.4.1.2 | CTDEC_0123 or CTDEC_0124 or CTDEC_0265 or CTDEC_0293 | -
MNXR48675_i: biotin-carboxyl-carrier-protein:carbon-dioxide ligase (ADP-forming) | ATP + bicarbonate + Holo-[carboxylase] <=> Carboxybiotin-carboxyl-carrier protein + ADP + phosphate | intracellular | 6.3.4.14 | CTDEC_0124 or CTDEC_0123 or CTDEC_0265 or CTDEC_0293 | -
MNXR61852_i | H(+) + ADP + phosphate + malonyl-CoA <=> acetyl-CoA(4-) + ATP + bicarbonate | intracellular | 6.4.1.2 | MetaCyc_GJU4_127_MONOMER or MetaCyc_GJU4_279_MONOMER or MetaCyc_GJU4_307_MONOMER | -
MNXR6776_i | oxaloacetate + phosphate <=> bicarbonate + phosphoenolpyruvate | intracellular | 4.1.1.31 | - | -
MNXR20175_i | H(+) + a carboxylated-biotinylated [BCCP dimer] + ADP + phosphate <=> ATP + bicarbonate + a biotinylated [BCCP dimer] | intracellular | 6.3.4.14 | MetaCyc_GJU4_128_MONOMER | -
MNXR22800_i | 2 a biotinylated [BCCP monomer] <=> a biotinylated [BCCP dimer] | intracellular | - | - | -
MNXR63875_i | a biotinylated [BCCP dimer] + malonyl-CoA <=> a carboxylated-biotinylated [BCCP dimer] + acetyl-CoA(4-) | intracellular | 6.4.1.2 | MetaCyc_GJU4_279_MONOMER or MetaCyc_GJU4_307_MONOMER | -
MNXR61943_i | H(+) + acetyl-CoA(4-) + NADPH + malonyl-CoA <=> CoA + CO(2) + oleate + NADP(+) | intracellular | 2.3.1.85 | MetaCyc_GJU4_863_MONOMER | -
MNXR595_i: 2-Oxoglutarate dehydrogenase complex | CoA + 2-oxoglutarate + NAD(+) <=> NADH(2-) + CO(2) + succinyl-CoA(5-) | intracellular | 1.2.1.52, 1.2.4.2, 1.8.1.4, 2.3.1.61 | CTDEC_0054 or CTDEC_0055 or CTDEC_0400 or CTDEC_0557 | -
MNXR48458_i: 2-oxoglutarate:[dihydrolipoyllysine-residue succinyltransferase]-lipoyllysine 2-oxidoreductase (decarboxylating, acceptor-succinylating) | 2 H(+) + 2-oxoglutarate + Enzyme N6-(lipoyl)lysine <=> CO(2) + [Dihydrolipoyllysine-residue succinyltransferase] S-succinyldihydrolipoyllysine | intracellular | 1.2.4.2 | CTDEC_0054 or CTDEC_0055 or CTDEC_0400 or CTDEC_0557 | -
MNXR63219_i | H(+) + a 2(R)-hydroperoxy fatty acid <=> CO(2) + H2O + fatty aldehyde | intracellular | - | - | -
MNXR4550_i: pyruvate carboxy-lyase (acetaldehyde-forming) | H(+) + pyruvate <=> CO(2) + acetaldehyde | intracellular | 4.1.1.1, 4.1.1.7, 4.1.1.72, 4.1.1.74, 4.1.1.82 | MetaCyc_GJU4_89_MONOMER | -
MNXR63891_i | 2-amino-3-hydroxybutanoic acid <=> glycine + acetaldehyde | intracellular | 4.1.2.5 | MetaCyc_GJU4_458_MONOMER | -
MNXR22261_i | H(+) + 2-iminoacetate + hydrogen peroxide <=> glycine + dioxygen | intracellular | 1.4.3.19 | - | -
MNXR20389_i | glycine + a [glycine-cleavage complex H protein] N6-lipoyl-L-lysine <=> a [glycine-cleavage complex H protein] N6-aminomethyldihydrolipoyl-L-lysine + CO(2) | intracellular | 1.4.4.2 | - | -
MNXR20390_i | a [glycine-cleavage complex H protein] N6-aminomethyldihydrolipoyl-L-lysine + (6S)-5,6,7,8-tetrahydrofolate <=> a [glycine-cleavage complex H protein] N6-dihydrolipoyl-L-lysine + NH4(+) + (6R)-5,10-methylenetetrahydrofolate | intracellular | 2.1.2.10 | - | -
MNXR23378_i | H(+) + NADH(2-) + a [glycine-cleavage complex H protein] N6-lipoyl-L-lysine <=> a [glycine-cleavage complex H protein] N6-dihydrolipoyl-L-lysine + NAD(+) | intracellular | 1.8.1.4 | MetaCyc_GJU4_588_MONOMER | -
MNXR22552_i | NADH(2-) + CO(2) + D-ribulose 5-phosphate(2-) <=> 6-phosphonatooxy-D-gluconate + NAD(+) | intracellular | 1.1.1.- | - | -
MNXR61625_i | CoA + 2-oxoglutarate + NAD(+) <=> NADH(2-) + CO(2) + succinyl-CoA | intracellular | - | MetaCyc_GJU4_57_MONOMER | -
MNXR64187_i | ADP + phosphate + succinyl-CoA <=> CoA + succinate(2-) + ATP | intracellular | 6.2.1.5 | MetaCyc_GJU4_874_MONOMER or MetaCyc_GJU4_875_MONOMER | -
MNXR56677_i: succinate:acceptor oxidoreductase | AH2 + fumarate(2-) <=> succinate(2-) + an oxidized electron acceptor | intracellular | 1.3.99.1 | CTDEC_0591 or CTDEC_0592 or CTDEC_0593 | -
MNXR57578_i | 2 H(+) + 2-iminoacetate + 5'-deoxyadenosine + L-methionine zwitterion + 4-methylphenol + an oxidized electron acceptor <=> S-adenosyl-L-methionine + AH2 + L-tyrosine zwitterion | intracellular | 4.1.99.19 | - | -
MNXR62055_i | H2O + 3-demethylubiquinol-8 + an oxidized electron acceptor <=> 5-methoxy-2-methyl-3-octaprenylhydroquinone + AH2 + dioxygen | intracellular | 1.14.-.- | - | -
MNXR36762_i | H(+) + 5-methoxy-2-methyl-3-octaprenylhydroquinone + S-adenosyl-L-homocysteine <=> S-adenosyl-L-methionine + 6-methoxy-2-octaprenylhydroquinone | intracellular | 2.1.1.201 | MetaCyc_GJU4_454_MONOMER | -
MNXR36761_i | H2O + NADP(+) + 6-methoxy-2-octaprenylhydroquinone <=> H(+) + 2-methoxy-6-(all-trans-octaprenyl)phenol + dioxygen + NADPH | intracellular | 1.14.13.- | - | -
MNXR22215_i | 2 Fe(2+) + 2 dioxygen <=> 2 Fe(3+) + 2 superoxide | intracellular | - | - | -
MNXR62621_i | H(+) + Fe(2+) + hydrogen peroxide <=> Fe(3+) + H2O + hydroxyl | intracellular | - | - | -
MNXR62372_i | H(+) + 8-oxo-dGTP <=> dGTP(3-) + hydroxyl | intracellular | - | - | -
MNXR62371_i | H(+) + 8-oxo-GTP <=> GTP + hydroxyl | intracellular | - | - | -
MNXR24366_i | H2O + dGTP(3-) + an oxidized flavodoxin <=> a reduced flavodoxin + GTP | intracellular | - | - | -
RXN-13837 | 7-oxoheptanoyl-[acyl-carrier-protein]: + an oxidized flavodoxin + H2O <=> a pimelyl-[acp] + a reduced flavodoxin + H(+) | intracellular | - | - | -
MNXR37414_i | H(+) + a pimelyl-[acp] + L-alanine zwitterion <=> 8-amino-7-oxononanoic acid zwitterion + CO(2) + holo-[acyl-carrier protein] | intracellular | 2.3.1.47 | MetaCyc_GJU4_826_MONOMER | -
MNXR38093_i | H(+) + UDP-2,3-bis(3-hydroxytetradecanoyl)-D-glucosamine(2-) + holo-[acyl-carrier protein] <=> UDP-3-O-[(3R)-3-hydroxytetradecanoyl]-D-glucosamine(1-) + an (3R)-3-hydroxymyristoyl-[acp] | intracellular | 2.3.1.191 | MetaCyc_GJU4_257_MONOMER | -
MNXR23879_i | H2O + a trans tetradec-2-enoyl-[acp] <=> an (3R)-3-hydroxymyristoyl-[acp] | intracellular | 4.2.1.59 | MetaCyc_GJU4_563_MONOMER or MetaCyc_GJU4_863_MONOMER | -
MNXR23878_i | H(+) + NADPH + a 3-oxo-myristoyl-[acp] <=> NADP(+) + an (3R)-3-hydroxymyristoyl-[acp] | intracellular | 1.1.1.100 | MetaCyc_GJU4_251_MONOMER or MetaCyc_GJU4_863_MONOMER | -
MNXR38095_i | UDP-N-acetyl-alpha-D-glucosamine(2-) + an (3R)-3-hydroxymyristoyl-[acp] <=> UDP-3-O-[(3R)-3-hydroxytetradecanoyl]-N-acetyl-alpha-D-glucosamine + holo-[acyl-carrier protein] | intracellular | 2.3.1.129 | MetaCyc_GJU4_562_MONOMER | -
MNXR37413_i | a 3-oxo-pimelyl-[acp] methyl ester + CO(2) + holo-[acyl-carrier protein] <=> a glutaryl-[acp] methyl ester + a malonyl-[acp] | intracellular | 2.3.1.41 | - | -
MNXR21508_i | H(+) + an enoylglutaryl-[acp] methyl ester + NADPH <=> a glutaryl-[acp] methyl ester + NADP(+) | intracellular | 1.3.1.10 | - | -
RXN-14014 | (4S)-4-hydroxy-2,3,4,5-tetrahydro-(2S)-dipicolinate + NADPH + H(+) <=> (S)-2,3,4,5-tetrahydrodipicolinate(2-) + NADP(+) + H2O | intracellular | - | MetaCyc_GJU4_385_MONOMER | -
MNXR62989_i | H(+) + NADPH + 3-oxo-docosapentaenoyl-CoA <=> NADP(+) + 3-hydroxy-docosapentaenoyl-CoA | intracellular | 1.1.1.100 | MetaCyc_GJU4_251_MONOMER | -
MNXR61944_i | H(+) + NADH(2-) + acetyl-CoA(4-) + NADPH + malonyl-CoA <=> CoA + CO(2) + acyl-CoA + NADP(+) + NAD(+) | intracellular | 2.3.1.86 | MetaCyc_GJU4_863_MONOMER | -
MNXR10704_i: Acyl-CoA hydrolase | H2O + acyl-CoA <=> H(+) + CoA + fatty acid anion | intracellular | 3.1.2.18, 3.1.2.19, 3.1.2.20 | MetaCyc_GJU4_566_MONOMER | -
MNXR14641_i: 2-oxo-acid carboxy-lyase (aldehyde-forming) | H(+) + a 2-oxocarboxylate <=> CO(2) + aldehyde | intracellular | 4.1.1.1 | MetaCyc_GJU4_89_MONOMER | -
MNXR62608_i | CO(2) + phosphoenolpyruvate + IDP <=> ITP(3-) + oxaloacetate | intracellular | 4.1.1.32 | MetaCyc_GJU4_751_MONOMER | -
MNXR37177_i | a quinone + (S)-malate <=> a quinol + oxaloacetate | intracellular | 1.1.5.4 | MetaCyc_GJU4_397_MONOMER | -
MNXR55423_i: R09094 | H(+) + formate <=> CO(2) + H2 | intracellular | - | - | -
MNXR61463_i | H(+) + 3-methyl-2-oxobutanoate + an [apo BCAA dehydrogenase E2 protein] N6-lipoyl-L-lysine <=> an [apo BCAA dehydrogenase E2 protein] N6-S-[2-methylpropanoyl]dihydrolipoyl-L-lysine + CO(2) | intracellular | 1.2.4.4 | MetaCyc_GJU4_360_MONOMER | -
MNXR19382_i | isobutyryl-CoA + an [apo BCAA dehydrogenase E2 protein] N6-dihydrolipoyl-L-lysine <=> an [apo BCAA dehydrogenase E2 protein] N6-S-[2-methylpropanoyl]dihydrolipoyl-L-lysine + CoA | intracellular | 2.3.1.168 | MetaCyc_GJU4_360_MONOMER | -
MNXR24112_i | H(+) + pyruvate + a [pyruvate dehydrogenase E2 protein] N6-lipoyl-L-lysine <=> CO(2) + a [pyruvate dehydrogenase E2 protein] N6-S-acetyldihydrolipoyl-L-lysine | intracellular | 1.2.4.1 | MetaCyc_GJU4_259_MONOMER or MetaCyc_GJU4_260_MONOMER or MetaCyc_GJU4_261_MONOMER | -
MNXR62612_i | Thiamine diphosphate + a [pyruvate dehydrogenase E2 protein] N6-S-acetyldihydrolipoyl-L-lysine <=> a [pyruvate dehydrogenase E2 protein] N6-lipoyl-L-lysine + 2-Hydroxyethyl-ThPP | intracellular | - | MetaCyc_GJU4_259_MONOMER or MetaCyc_GJU4_260_MONOMER or MetaCyc_GJU4_261_MONOMER | -
MNXR24110_i | H(+) + NADH(2-) + a [pyruvate dehydrogenase E2 protein] N6-lipoyl-L-lysine <=> a [pyruvate dehydrogenase E2 protein] N6-dihydrolipoyl-L-lysine + NAD(+) | intracellular | 1.8.1.4 | MetaCyc_GJU4_259_MONOMER or MetaCyc_GJU4_260_MONOMER or MetaCyc_GJU4_261_MONOMER or MetaCyc_GJU4_588_MONOMER | -
MNXR24111_i | CoA + a [pyruvate dehydrogenase E2 protein] N6-S-acetyldihydrolipoyl-L-lysine <=> a [pyruvate dehydrogenase E2 protein] N6-dihydrolipoyl-L-lysine + acetyl-CoA(4-) | intracellular | 2.3.1.12 | MetaCyc_GJU4_259_MONOMER or MetaCyc_GJU4_260_MONOMER or MetaCyc_GJU4_261_MONOMER | -
MNXR61851_i | CoA + acetoacetyl-CoA <=> 2 acetyl-CoA(4-) | intracellular | 2.3.1.9 | - | -
MNXR19386_i | CoA + CO(2) + an acetoacetyl-[acp] <=> acetyl-CoA(4-) + a malonyl-[acp] | intracellular | 2.3.1.180 | MetaCyc_GJU4_253_MONOMER or MetaCyc_GJU4_819_MONOMER | -
MNXR62388_i | a 3-oxo-glutaryl-[acp] methyl ester + CoA + CO(2) <=> a malonyl-[acp] + malonyl-CoA methyl ester | intracellular | 2.3.1.180 | - | -
MNXR62017_i | H(+) + holo-[acyl-carrier protein] + malonyl-CoA <=> CoA + a malonyl-[acp] | intracellular | 2.3.1.39 | MetaCyc_GJU4_252_MONOMER or MetaCyc_GJU4_863_MONOMER | -
MNXR47463_i | CO(2) + an acetoacetyl-[acp] + holo-[acyl-carrier protein] <=> acetyl-[acyl-carrier protein] + a malonyl-[acp] | intracellular | 2.3.1.41 | MetaCyc_GJU4_253_MONOMER or MetaCyc_GJU4_819_MONOMER or MetaCyc_GJU4_863_MONOMER | -
MNXR37884_i | CO(2) + a 3-oxo-myristoyl-[acp] + holo-[acyl-carrier protein] <=> a dodecanoyl-[acp] + a malonyl-[acp] | intracellular | 2.3.1.41 | MetaCyc_GJU4_863_MONOMER | -
MNXR36837_i | CO(2) + a 3-oxoacyl-[acp] + holo-[acyl-carrier protein] <=> a 2,3,4-saturated fatty acyl-[acp] + a malonyl-[acp] | intracellular | 2.3.1.41 | MetaCyc_GJU4_253_MONOMER or MetaCyc_GJU4_819_MONOMER or MetaCyc_GJU4_863_MONOMER | -
MNXR20331_i | H(+) + a trans-2-enoyl-[acyl-carrier protein] + NADPH <=> NADP(+) + a 2,3,4-saturated fatty acyl-[acp] | intracellular | 1.3.1.10 | MetaCyc_GJU4_863_MONOMER | -
MNXR63931_i | a 1,2-diacylglycerol-3-phosphate + holo-[acyl-carrier protein] <=> 1-acyl-sn-glycerol 3-phosphate + a 2,3,4-saturated fatty acyl-[acp] | intracellular | 2.3.1.51 | - | -
MNXR61130_i: acyl-ACP:sn-glycerol-3-phosphate 1-O-acyltransferase | sn-glycerol 3-phosphate(2-) + acyl-[acyl-carrier protein] <=> 1-acyl-sn-glycerol 3-phosphate + holo-[acyl-carrier protein] | intracellular | 2.3.1.15 | MetaCyc_GJU4_858_MONOMER | -
MNXR61131_i: acyl-ACP:1-acyl-sn-glycerol-3-phosphate 2-O-acyltransferase | a 1,2-diacylglycerol-3-phosphate + holo-[acyl-carrier protein] <=> 1-acyl-sn-glycerol 3-phosphate + acyl-[acyl-carrier protein] | intracellular | 2.3.1.51 | MetaCyc_GJU4_480_MONOMER or MetaCyc_GJU4_824_MONOMER | -
RXN-13835 | acyl-[acyl-carrier protein] + a reduced flavodoxin + dioxygen <=> a 7-hydroxy-long-chain acyl-[acp]: + an oxidized flavodoxin + H2O | intracellular | - | - | -
RXN-13991 | a 7,8-dihydroxy-long-chain acyl-[acp]: + dioxygen + a reduced flavodoxin <=> 7-oxoheptanoyl-[acyl-carrier-protein]: + an n-alkanal + 2 H2O + an oxidized flavodoxin | intracellular | - | - | -
RXN-13834 | acyl-[acyl-carrier protein] + 2 a reduced flavodoxin + 3 dioxygen <=> a pimelyl-[acp] + an n-alkanal + 2 an oxidized flavodoxin + 3 H2O + H(+) | intracellular | - | - | -
MNXR21513_i | H(+) + a pimelyl-[acp] + methanol <=> a pimelyl-[acp] methyl ester + H2O | intracellular | 3.1.1.85 | - | -
MNXR21512_i | H(+) + an enoylpimelyl-[acp] methyl ester + NADPH <=> a pimelyl-[acp] methyl ester + NADP(+) | intracellular | 1.3.1.10 | - | -
MNXR5632_i | H(+) + oxalatosuccinate(3-) + NADPH <=> D-threo-isocitrate(3-) + NADP(+) | intracellular | 1.1.1.-, 1.1.1.42 | - | -
MNXR444_i | H2O + cis-aconitate(3-) <=> D-threo-isocitrate(3-) | intracellular | 4.2.1.3 | - | -
MNXR3069_i | D-threo-isocitrate(3-) + NADP(+) <=> CO(2) + 2-oxoglutarate + NADPH | intracellular | 1.1.1.42 | - | -
MNXR19607_i | 2 H(+) + a [2-oxoglutarate dehydrogenase E2 protein] N6-lipoyl-L-lysine + 2-oxoglutarate <=> a [2-oxoglutarate dehydrogenase E2 protein] N6-S-succinyldihydrolipoyl-L-lysine + CO(2) | intracellular | 1.2.4.2 | MetaCyc_GJU4_57_MONOMER or MetaCyc_GJU4_89_MONOMER | -
MNXR63852_i | H(+) + a [2-oxoglutarate dehydrogenase E2 protein] N6-dihydrolipoyl-L-lysine + succinyl-CoA <=> CoA + a [2-oxoglutarate dehydrogenase E2 protein] N6-S-succinyldihydrolipoyl-L-lysine | intracellular | 2.3.1.61 | MetaCyc_GJU4_57_MONOMER | -
MNXR63795_i | H(+) + a decanoyl-[acp] + malonyl-CoA <=> CoA + CO(2) + a 3-oxo-dodecanoyl-[acp] | intracellular | 2.3.1.41 | MetaCyc_GJU4_863_MONOMER | -
MNXR23874_i | H(+) + NADPH + a 3-oxo-dodecanoyl-[acp] <=> a (R)-3-hydroxydodecanoyl-[acp] + NADP(+) | intracellular | 1.1.1.100 | MetaCyc_GJU4_251_MONOMER or MetaCyc_GJU4_863_MONOMER | -
MNXR23875_i | H2O + a trans dodec-2-enoyl-[acp] <=> a (R)-3-hydroxydodecanoyl-[acp] | intracellular | 4.2.1.59 | - | -
MNXR64079_i | H(+) + a cis,cis-delta17,29-3-oxo-C48:2-[acp] + NADPH <=> a cis,cis-delta17,29-3-hydroxyC48:2-[acp] + NADP(+) | intracellular | 1.1.1.100 | MetaCyc_GJU4_251_MONOMER | -
MNXR64035_i | H(+) + a cis-delta9-3-oxo-C28:1-[acp] + NADPH <=> a cis-delta9-3-hydroxyC28:1-[acp] + NADP(+) | intracellular | 1.1.1.100 | MetaCyc_GJU4_251_MONOMER | -
MNXR64021_i | H(+) + a cis-delta11-3-oxo-C30:1-[acp] + NADPH <=> a cis-delta11-3-hydroxyC30:1-[acp] + NADP(+) | intracellular | 1.1.1.100 | MetaCyc_GJU4_251_MONOMER | -
MNXR64043_i | H(+) + a cis-delta21-3-oxo-C40:1-[acp] + NADPH <=> a cis-delta21-3-hydroxyC40:1-[acp] + NADP(+) | intracellular | 1.1.1.100 | MetaCyc_GJU4_251_MONOMER | -
MNXR64012_i | H(+) + a cis-delta19-3-oxo-C38:1-[acp] + NADPH <=> a cis-delta19-3-hydroxyC38:1-[acp] + NADP(+) | intracellular | 1.1.1.100 | MetaCyc_GJU4_251_MONOMER | -
MNXR64031_i | H(+) + a cis,cis-delta13,25-3-oxo-C44:2-[acp] + NADPH <=> a cis,cis-delta13,25-3-hydroxyC44:2-[acp] + NADP(+) | intracellular | 1.1.1.100 | MetaCyc_GJU4_251_MONOMER | -
MNXR23892_i | H(+) + a 3-oxo-cis-vaccenoyl-[acp] + NADPH <=> a (R)-3-hydroxy-cis-vaccenoyl-[acp] + NADP(+) | intracellular | 1.1.1.100 | MetaCyc_GJU4_251_MONOMER | -
MNXR23893_i | a (R)-3-hydroxy-cis-vaccenoyl-[acp] <=> a cis-vaccen-2-enoyl-[acp] + H2O | intracellular | 4.2.1.59 | - | -
MNXR23894_i | H(+) + a cis-vaccen-2-enoyl-[acp] + NADPH <=> a cis-vaccenoyl-[acp] + NADP(+) | intracellular | - | - | -
MNXR37890_i | H(+) + cis-vaccenate + holo-[acyl-carrier protein] <=> a cis-vaccenoyl-[acp] + H2O | intracellular | 3.1.2.14 | - | -
MNXR20965_i | H(+) + a 3-oxo-cis-Δ7-tetradecenoyl-[acp] + NADPH <=> a 3R-hydroxy cis Δ7-tetradecenoyl-[acp] + NADP(+) | intracellular | 1.1.1.100 | MetaCyc_GJU4_251_MONOMER | -
MNXR20966_i | a 3R-hydroxy cis Δ7-tetradecenoyl-[acp] <=> a trans-Δ3-cis-Δ7-tetradecenoyl-[acp] + H2O | intracellular | 4.2.1.59 | - | -
MNXR20967_i | H(+) + a trans-Δ3-cis-Δ7-tetradecenoyl-[acp] + NADPH <=> a cis-Δ7-tetradecenoyl-[acp] + NADP(+) | intracellular | 1.3.1.10 | - | -
MNXR37316_i | a 3-oxo-cis-Δ9-hexadecenoyl-[acp] + CO(2) + holo-[acyl-carrier protein] <=> a cis-Δ7-tetradecenoyl-[acp] + a malonyl-[acp] | intracellular | 2.3.1.41 | - | -
MNXR37831_i | 3 H2O + isobutyryl-CoA + 2 a malonyl-[acp] <=> CoA + 4 dioxygen + 8-methylnonenoate + 2 holo-[acyl-carrier protein] | intracellular | - | MetaCyc_GJU4_863_MONOMER | -
MNXR38007_i | 1-palmitoyl-sn-glycerol 3-phosphate + a palmitoyl-[acp] <=> dipalmitoyl phosphatidate + holo-[acyl-carrier protein] | intracellular | 2.3.1.51 | - | -
MNXR37931_i | a cis-Δ3-decenoyl-[acp] + a malonyl-[acp] <=> a 3-oxo-cis-Δ5-dodecenoyl-[acp] + CO(2) + holo-[acyl-carrier protein] | intracellular | - | MetaCyc_GJU4_253_MONOMER or MetaCyc_GJU4_819_MONOMER | -
MNXR24130_i | H(+) + a 3-oxo-cis-Δ5-dodecenoyl-[acp] + NADPH <=> a 3R-hydroxy cis Δ5-dodecenoyl-[acp] + NADP(+) | intracellular | 1.1.1.100 | MetaCyc_GJU4_251_MONOMER | -
MNXR24131_i | a trans-Δ3-cis-Δ5-dodecenoyl-[acp] + H2O <=> a 3R-hydroxy cis Δ5-dodecenoyl-[acp] | intracellular | 4.2.1.59 | - | -
MNXR64085_i | H(+) + a cis,cis-delta11,29-3-oxo-C48:2-[acp] + NADPH <=> a cis,cis-delta11,29-3-hydroxy C48:2-[acp] + NADP(+) | intracellular | 1.1.1.100 | MetaCyc_GJU4_251_MONOMER | -
MNXR64074_i | H(+) + a cis,cis-delta21,39-3-oxo-C58:2-[acp] + NADPH <=> a cis,cis-delta21,39-3-hydroxyC58:2-[acp] + NADP(+) | intracellular | 1.1.1.100 | MetaCyc_GJU4_251_MONOMER | -
MNXR64040_i | H(+) + a cis,cis-delta7,19-3-oxo-C38:2-[acp] + NADPH <=> a cis,cis-delta7,19-3-hydroxyC38:2-[acp] + NADP(+) | intracellular | 1.1.1.100 | MetaCyc_GJU4_251_MONOMER | -
MNXR21510_i | H(+) + a 3-oxo-pimelyl-[acp] methyl ester + NADPH <=> a 3R-hydroxypimelyl-[acp] methyl ester + NADP(+) | intracellular | 1.1.1.100 | MetaCyc_GJU4_251_MONOMER | -
MNXR21511_i | a 3R-hydroxypimelyl-[acp] methyl ester <=> an enoylpimelyl-[acp] methyl ester + H2O | intracellular | 4.2.1.59 | - | -
MNXR64091_i | H(+) + a cis,cis-delta19,31-3-oxo-C50:2-[acp] + NADPH <=> a cis,cis-delta19,31-3-hydroxyC50:2-[acp] + NADP(+) | intracellular | 1.1.1.100 | MetaCyc_GJU4_251_MONOMER | -
MNXR24442_i | NADPH + a 3-oxo-behenoyl-[acp] <=> NADP(+) + a (R)-3-hydroxybehenoyl-[acp] | intracellular | 1.1.1.100 | MetaCyc_GJU4_251_MONOMER | -
MNXR24505_i | H2O + a trans-docos-2-enoyl-[acp] <=> a (R)-3-hydroxybehenoyl-[acp] | intracellular | 4.2.1.- | - | -
MNXR64024_i | H(+) + a cis,cis-delta5,23-3-oxo-C42:2-[acp] + NADPH <=> a cis,cis-delta5,23-3-hydroxyC42:2-[acp] + NADP(+) | intracellular | 1.1.1.100 | MetaCyc_GJU4_251_MONOMER | -
MNXR64017_i | H(+) + a cis,cis-delta15,33-3-oxo-C52:2-[acp] + NADPH <=> a cis,cis-delta15,33-3-hydroxy C52:2-[acp] + NADP(+) | intracellular | 1.1.1.100 | MetaCyc_GJU4_251_MONOMER | -
MNXR23932_i | H(+) + a 3-oxo-stearoyl-[acp] + NADPH <=> a (R)-3-hydroxystearoyl-[acp] + NADP(+) | intracellular | 1.1.1.100 | MetaCyc_GJU4_251_MONOMER | -
MNXR23933_i | a trans-octadec-2-enoyl-[acp] + H2O <=> a (R)-3-hydroxystearoyl-[acp] | intracellular | 4.2.1.59 | - | -
MNXR64080_i | H(+) + a cis-delta5-3-oxo-C24:1-[acp] + NADPH <=> a cis-delta5-3-hydroxyC24:1-[acp] + NADP(+) | intracellular | 1.1.1.100 | MetaCyc_GJU4_251_MONOMER | -
MNXR64056_i | H(+) + a cis,cis-delta7,25-3-oxo-C44:2-[acp] + NADPH <=> a cis,cis-delta7,25-3-hydroxyC44:2-[acp] + NADP(+) | intracellular | 1.1.1.100 | MetaCyc_GJU4_251_MONOMER | -
MNXR20969_i | H(+) + a 3-oxo-cis-Δ9-hexadecenoyl-[acp] + NADPH <=> a 3R-hydroxy cis Δ9-hexadecenoyl-[acp] + NADP(+) | intracellular | 1.1.1.100 | MetaCyc_GJU4_251_MONOMER | -
MNXR20970_i | a 3R-hydroxy cis Δ9-hexadecenoyl-[acp] <=> a trans-Δ3-cis-Δ9-hexadecenoyl-[acp] + H2O | intracellular | 4.2.1.59 | - | -
MNXR20971_i | H(+) + a trans-Δ3-cis-Δ9-hexadecenoyl-[acp] + NADPH <=> NADP(+) + a palmitoleoyl-[acp] | intracellular | 1.3.1.10 | - | -
MNXR37888_i | H2O + a palmitoleoyl-[acp] <=> H(+) + holo-[acyl-carrier protein] + palmitoleate | intracellular | 3.1.2.14 | - | -
MNXR37315_i | a 3-oxo-cis-Δ7-tetradecenoyl-[acp] + CO(2) + holo-[acyl-carrier protein] <=> a cis-Δ5-dodecenoyl-[acp] + a malonyl-[acp] | intracellular | 2.3.1.41 | - | -
MNXR24132_i | H(+) + a trans-Δ3-cis-Δ5-dodecenoyl-[acp] + NADPH <=> a cis-Δ5-dodecenoyl-[acp] + NADP(+) | intracellular | 1.3.1.10 | - | -
MNXR64086_i | H(+) + a cis-delta17-3-oxo-C36:1-[acp] + NADPH <=> a cis-delta17-3-hydroxyC36:1-[acp] + NADP(+) | intracellular | 1.1.1.100 | MetaCyc_GJU4_251_MONOMER | -
MNXR62733_i | H(+) + NADPH + 3-oxo-eicosatrienoyl-CoA <=> NADP(+) + 3-hydroxy-eicosatrienoyl-CoA | intracellular | 1.1.1.100 | MetaCyc_GJU4_251_MONOMER | -